Tepidimicrobiaceae_MAG_09_testmultiplegenomes (TheMEMOLab/SalmonMicrobialGenomeAtlas_SMGA): Folate metabolism
Organism: an organism or community that the file does not name
14 reactions and 15 genes.

reaction | equation | compartment | EC | gene rule | PMID
DHFS: dihydrofolate synthase | ATP + Dihydropteroate + L-glutamate → ADP + 7,8-Dihydrofolate + H+ + phosphate | cytosol | 6.3.2.12, 6.3.2.17 | Tepidimicrobiaceae_MAG_09__testmultiplegenomes.RAST.CDS.872 and Tepidimicrobiaceae_MAG_09__testmultiplegenomes.RAST.CDS.872 | -
FOLRrev: tetrahydrofolate NADP oxidoreductase, reversed | Folate + H+ + 2 NADPH → 2 NADP+ + 5,6,7,8-Tetrahydrofolate | cytosol | - | - | -
FTHFL: Formate-Tetrahydrofolate Ligase | ATP + Formate + 5,6,7,8-Tetrahydrofolate → 10-Formyltetrahydrofolate + ADP + phosphate | cytosol | - | Tepidimicrobiaceae_MAG_09__testmultiplegenomes.RAST.CDS.138 or Tepidimicrobiaceae_MAG_09__testmultiplegenomes.RAST.CDS.770 | -
FPGS7: Folylpolyglutamate Synthetase (10Fthf) | 10-Formyltetrahydrofolate + ATP + 4 L-glutamate → 10-formyltetrahydrofolate-[Glu](5) + ADP + 3 H2O + H+ + phosphate | cytosol | - | Tepidimicrobiaceae_MAG_09__testmultiplegenomes.RAST.CDS.872 and Tepidimicrobiaceae_MAG_09__testmultiplegenomes.RAST.CDS.872 | -
MTHFC: Methenyltetrahydrofolate Cyclohydrolase | H2O + 5,10-Methenyltetrahydrofolate ⇌ 10-Formyltetrahydrofolate + H+ | cytosol | 1.5.1.15, 3.5.4.9 | Tepidimicrobiaceae_MAG_09__testmultiplegenomes.RAST.CDS.1228 | -
GLUFORT: Glutamate formiminotransferase (EC 2.1.2.5) @ Glutamate formyltransferase | 5-Formiminotetrahydrofolate + L-glutamate ⇌ N-Formimidoyl-L-glutamate + H+ + 5,6,7,8-Tetrahydrofolate | cytosol | - | (Tepidimicrobiaceae_MAG_09__testmultiplegenomes.RAST.CDS.121 or Tepidimicrobiaceae_MAG_09__testmultiplegenomes.RAST.CDS.19) or (Tepidimicrobiaceae_MAG_09__testmultiplegenomes.RAST.CDS.19 or Tepidimicrobiaceae_MAG_09__testmultiplegenomes.RAST.CDS.121) | -
THFHL: rxn03005 | N2-Formyl-N1-(5-phospho-D-ribosyl)glycinamide + 2 H+ + 5,6,7,8-Tetrahydrofolate ⇌ N1-(5-Phospho-D-ribosyl)glycinamide + H2O + 5,10-Methenyltetrahydrofolate | cytosol | - | Tepidimicrobiaceae_MAG_09__testmultiplegenomes.RAST.CDS.953 | -
FOMETR: aminomethyltransferase | 5-formyltetrahydrofolate(2-) + H+ ⇌ H2O + 5,10-Methenyltetrahydrofolate | cytosol | - | Tepidimicrobiaceae_MAG_09__testmultiplegenomes.RAST.CDS.1579 | -
FORTHFC: Formiminotetrahydrofolate Cyclodeaminase (Ec 4.3.1.4) | 5-Formiminotetrahydrofolate + 2 H+ ⇌ 5,10-Methenyltetrahydrofolate + Ammonium | cytosol | - | Tepidimicrobiaceae_MAG_09__testmultiplegenomes.RAST.CDS.818 | -
MTHFD: Methylenetetrahydrofolate Dehydrogenase (NADP) | 5,10-Methylenetetrahydrofolate + NADP+ ⇌ 5,10-Methenyltetrahydrofolate + NADPH | cytosol | 1.5.1.5 | Tepidimicrobiaceae_MAG_09__testmultiplegenomes.RAST.CDS.1228 | -
FTHFCL: 5-Formethyltetrahydrofolate Cyclo-Ligase | 5-formyltetrahydrofolate(2-) + ATP → ADP + 5,10-Methenyltetrahydrofolate + phosphate | cytosol | 6.3.3.2 | Tepidimicrobiaceae_MAG_09__testmultiplegenomes.RAST.CDS.1904 | -
METFR: methylenetetrahydrofolate reductase NADPH2 | 5-Methyltetrahydrofolate + NADP+ ⇌ 2 H+ + 5,10-Methylenetetrahydrofolate + NADPH | cytosol | - | Tepidimicrobiaceae_MAG_09__testmultiplegenomes.RAST.CDS.1061 | -
r0708: 2-Amino-4-Hydroxy-6- (Erythro-1, 2, 3-Trihydroxypropyl) Dihydropteridine Triphosphate 7, 8-8, 9-Dihydrolase | 7,8-dihydroneopterin 3-triphosphate(4-) + H2O → 2,5-Diamino-6-(5-triphosphoryl-3,4-trihydroxy-2-oxopentyl)- amino-4-oxopyrimidine | cytosol | 3.5.4.16 | Tepidimicrobiaceae_MAG_09__testmultiplegenomes.RAST.CDS.1224 | -
r0777: GTP 7, 8-8, 9-Dihydrolase | 2,5-Diaminopyrimidine nucleoside triphosphate → 2,5-Diamino-6-(5-triphosphoryl-3,4-trihydroxy-2-oxopentyl)- amino-4-oxopyrimidine | cytosol | 3.5.4.16 | Tepidimicrobiaceae_MAG_09__testmultiplegenomes.RAST.CDS.1179 or Tepidimicrobiaceae_MAG_09__testmultiplegenomes.RAST.CDS.1603 or Tepidimicrobiaceae_MAG_09__testmultiplegenomes.RAST.CDS.1350 | -

Genes: Tepidimicrobiaceae_MAG_09__testmultiplegenomes.RAST.CDS.872, Tepidimicrobiaceae_MAG_09__testmultiplegenomes.RAST.CDS.1579, Tepidimicrobiaceae_MAG_09__testmultiplegenomes.RAST.CDS.818, Tepidimicrobiaceae_MAG_09__testmultiplegenomes.RAST.CDS.1904, Tepidimicrobiaceae_MAG_09__testmultiplegenomes.RAST.CDS.138, Tepidimicrobiaceae_MAG_09__testmultiplegenomes.RAST.CDS.770, Tepidimicrobiaceae_MAG_09__testmultiplegenomes.RAST.CDS.121, Tepidimicrobiaceae_MAG_09__testmultiplegenomes.RAST.CDS.19, Tepidimicrobiaceae_MAG_09__testmultiplegenomes.RAST.CDS.1061, Tepidimicrobiaceae_MAG_09__testmultiplegenomes.RAST.CDS.1228, Tepidimicrobiaceae_MAG_09__testmultiplegenomes.RAST.CDS.953, Tepidimicrobiaceae_MAG_09__testmultiplegenomes.RAST.CDS.1224, Tepidimicrobiaceae_MAG_09__testmultiplegenomes.RAST.CDS.1179, Tepidimicrobiaceae_MAG_09__testmultiplegenomes.RAST.CDS.1603, Tepidimicrobiaceae_MAG_09__testmultiplegenomes.RAST.CDS.1350